Starch and sucrose metabolism - Bradyrhizobium genosp. L
KEGG pathway bgk00500
Organism: Bradyrhizobium genosp. L (Prokaryotes > Bacteria > Alphaproteobacteria > Bradyrhizobium)
Genes are placed on KEGG's reference pathway by orthology. The organism may not use every step.
Class: Metabolism > Carbohydrate metabolism

Trehalose biosynthesis, D-glucose-1P => trehalose (module M00565, complete in this genome):
1. D-Glucose 1-phosphate => ADP-glucose. ATP + D-Glucose 1-phosphate <=> Diphosphate + ADP-glucose (R00948, EC 2.7.7.27). Catalysed by glucose-1-phosphate adenylyltransferase: glgC (IC762_09135).
2. ADP-glucose => Amylose. ADP-glucose + Amylose <=> ADP + Amylose (R02421, EC 2.4.1.21). Catalysed by starch synthase: glgA (IC762_09130), glgA (IC762_10430).
3. Amylose <=> Starch (R02110, EC 2.4.1.18). Catalysed by 1,4-alpha-glucan branching enzyme: glgB (IC762_27575).
4. Starch => Maltodextrin. Starch + n H2O <=> (n+1) Maltodextrin (R11261, EC 3.2.1.68). Catalysed by isoamylase: glgX (IC762_27580), glgX (IC762_33980).
5. Maltodextrin <=> 1-alpha-D-[(1->4)-alpha-D-Glucosyl](n-1)-alpha-D-glucopyranoside (R01824, EC 5.4.99.15). Catalysed by (1->4)-alpha-D-glucan 1-alpha-D-glucosylmutase: treY (IC762_27590).
6. 1-alpha-D-[(1->4)-alpha-D-Glucosyl](n-1)-alpha-D-glucopyranoside => alpha,alpha-Trehalose. 1-alpha-D-[(1->4)-alpha-D-Glucosyl](n-1)-alpha-D-glucopyranoside + H2O <=> alpha,alpha-Trehalose + Maltodextrin (R11256, EC 3.2.1.141). Catalysed by maltooligosyltrehalose trehalohydrolase: treZ (IC762_27585).

Glycogen degradation, glycogen => glucose-6P (module M00855, partly present):
1. Starch => D-Glucose 1-phosphate. Starch + Orthophosphate <=> Amylose + D-Glucose 1-phosphate (R02111, EC 2.4.1.1). Catalysed by glycogen phosphorylase: IC762_32735; 4-alpha-glucanotransferase: malQ (IC762_27560).
2. D-Glucose 1-phosphate <=> D-Glucose 6-phosphate (R08639, EC 5.4.2.2). Catalysed by phosphoglucomutase: IC762_28435; phosphomannomutase / phosphoglucomutase: IC762_34380.

Further reactions:
* D-Glucose 1-phosphate => UDP-glucose. UTP + D-Glucose 1-phosphate <=> Diphosphate + UDP-glucose (R00289, EC 2.7.7.9). Catalysed by UTP--glucose-1-phosphate uridylyltransferase: galU (IC762_31845).
* D-Glucose 6-phosphate <=> D-Fructose 6-phosphate (R00771, EC 5.3.1.9). Catalysed by transaldolase / glucose-6-phosphate isomerase: IC762_27525.
* UDP-glucose + D-Glucose 6-phosphate => alpha,alpha'-Trehalose 6-phosphate. UDP-glucose + alpha-D-Glucose 6-phosphate <=> UDP + alpha,alpha'-Trehalose 6-phosphate (R02737, EC 2.4.1.15). Catalysed by trehalose 6-phosphate synthase: otsA (IC762_02590).
* alpha,alpha'-Trehalose 6-phosphate => alpha,alpha-Trehalose. alpha,alpha'-Trehalose 6-phosphate + H2O <=> alpha,alpha-Trehalose + Orthophosphate (R02778, EC 3.1.3.12). Catalysed by trehalose 6-phosphate phosphatase: otsB (IC762_02585).
* alpha-Maltose 1-phosphate => Amylose. alpha-Maltose 1-phosphate + Amylose(n) <=> Orthophosphate + Amylose(n+2) (R09994, EC 2.4.99.16). Catalysed by starch synthase (maltosyl-transferring): IC762_27565.
* Cellobiose => D-Glucose. Cellobiose + H2O <=> 2 D-Glucose (R00306, EC 3.2.1.21). Catalysed by beta-glucosidase: IC762_28455.
* Cellulose => Cellodextrin. Cellulose + H2O <=> Cellulose + Cellodextrin (R11307, EC 3.2.1.4). Catalysed by endoglucanase: IC762_07520.
* Cellodextrin => Cellobiose + D-Glucose. Cellodextrin + (n-2) H2O <=> (n-2) D-Glucose + Cellobiose (R02887, EC 3.2.1.21). Catalysed by beta-glucosidase: IC762_28455.
* Cellodextrin <=> Cellobiose (R11308, EC 3.2.1.4). Catalysed by endoglucanase: IC762_07520.
* Starch <=> Dextrin + Maltose (R02112, EC 3.2.1.1). Catalysed by maltose alpha-D-glucosyltransferase / alpha-amylase: treS (IC762_27570), IC762_02695.
* Maltose => D-Glucose. Maltose + H2O <=> 2 D-Glucose (R00028, EC 3.2.1.20). Catalysed by alpha-glucosidase: IC762_02690.
* Maltose <=> alpha,alpha-Trehalose (R01557, EC 5.4.99.16). Catalysed by maltose alpha-D-glucosyltransferase / alpha-amylase: treS, IC762_02695.
* Maltose => D-Glucose + Amylose. Amylose + n D-Glucose <=> n Maltose (R05196, EC 2.4.1.25). Catalysed by 4-alpha-glucanotransferase: malQ.
* Maltodextrin => Maltose. Maltodextrin + H2O <=> Maltose (R11262, EC 3.2.1.1). Catalysed by maltose alpha-D-glucosyltransferase / alpha-amylase: treS, IC762_02695.
* Sucrose => D-Glucose + D-Fructose. Sucrose + H2O <=> D-Fructose + D-Glucose (R00801, EC 3.2.1.20). Catalysed by alpha-glucosidase: IC762_02690.
* D-Fructose => D-Fructose 6-phosphate. ATP + D-Fructose <=> ADP + D-Fructose 6-phosphate (R00760, EC 2.7.1.4). Catalysed by fructokinase: IC762_07620.
* beta-D-Glucoside => D-Glucose. beta-D-Glucoside + H2O <=> D-Glucose + ROH (R03527, EC 3.2.1.21). Catalysed by beta-glucosidase: IC762_28455.

Modules complete in this genome:
* Trehalose biosynthesis, D-glucose-1P => trehalose (M00565)
* Glycogen biosynthesis, glucose-1P => glycogen/starch (M00854)
